Arginine and proline metabolism in Coprobacillus sp. 29_1
Subsystem of AGORA 1.03 Coprobacillus sp. 29_1, a genome-scale metabolic model of Coprobacillus sp. 29_1. It holds 11 reactions and 17 genes.

reaction | equation | compartment | EC | gene rule | PMID
N-acetylornithine carbamoyltransferase | N(2)-acetyl-L-ornithine + Carbamoyl phosphate -> N-Acetyl-L-citrulline + phosphate | cytosol | - | 469596.3.peg.2093 | -
acetylornithine transaminase | N(2)-acetyl-L-ornithine + 2-Oxoglutarate <-> 2-acetamido-5-oxopentanoate + L-glutamate(1-) | cytosol | 2.6.1.11 | 469596.3.peg.871 | -
glutamate 5-kinase | ATP + L-glutamate(1-) -> ADP + L-Glutamate 5-phosphate | cytosol | 2.7.2.11 | 469596.3.peg.1768 | -
Glutamate-5-semialdehyde dehydrogenase, reversible | L-Glutamate 5-phosphate + H+ + NADPH <-> L-Glutamate 5-semialdehyde + NADP+ + phosphate | cytosol | - | 469596.3.peg.1769 | -
ornithine transacetylase | N(2)-acetyl-L-ornithine + L-glutamate(1-) <-> N-acetyl-L-glutamate(2-) + Ornithine | cytosol | 2.3.1.35 | 469596.3.peg.1646 or 469596.3.peg.2091 | -
acetylglutamate kinase | N-acetyl-L-glutamate(2-) + ATP -> N-acetyl-L-gamma-glutamyl phosphate(3-) + ADP | cytosol | 2.7.2.8 | 469596.3.peg.2092 | -
L-Erythro-4-Hydroxyglutamate:2-Oxoglutarate Aminotransferase | 2-Oxoglutarate + erythro-4-hydroxy-L-glutamate(1-) -> 4-hydroxy-2-oxoglutarate(2-) + L-glutamate(1-) | cytosol | 2.6.1.23 | 469596.3.peg.1835 or 469596.3.peg.2781 or 469596.3.peg.442 or 469596.3.peg.513 | -
2-dehydro-3-deoxy-phosphogluconate aldolase | 4-hydroxy-2-oxoglutarate(2-) <-> glyoxylate + pyruvate | cytosol | 4.1.3.16, 4.1.3.42 | 469596.3.peg.130 or 469596.3.peg.614 or 469596.3.peg.72 | -
methylthioadenosine nucleosidase | 5-Methylthioadenosine + H2O -> 5-Methylthio-D-ribose + Adenine | cytosol | 3.2.2.16, 3.2.2.9 | 469596.3.peg.2607 or 469596.3.peg.3505 | -
L-ProlineNADP+ 5-oxidoreductase | NADP+ + L-proline <-> 1-Pyrroline-5-carboxylate + 2 H+ + NADPH | cytosol | - | 469596.3.peg.3364 | -
L-ProlineNAD+ 5-Oxidoreductase | NAD+ + L-proline -> 1-Pyrroline-5-carboxylate + 2 H+ + NADH | cytosol | 1.5.1.2, 1.5.99.8 | 469596.3.peg.3364 | -